C_scindens_ATCC35704 (cumbof/muODE): guanosine nucleotides degradation III
Organism: an organism or community that the file does not name
12 reactions and 2 genes.

reaction | equation | compartment | EC | gene rule | PMID
Adenosine:phosphate alpha-D-ribosyltransferase | Phosphate + Adenosine <-> Adenine + Ribose 1-phosphate | cytosol | 2.4.2.1 | CP036170_1_2782 | -
Deoxyadenosine:orthophosphate ribosyltransferase | Phosphate + Deoxyadenosine <-> Adenine + deoxyribose-1-phosphate | cytosol | 2.4.2.1 | CP036170_1_2782 | -
Deoxyguanosine:orthophosphate ribosyltransferase | Phosphate + Deoxyguanosine <-> Guanine + deoxyribose-1-phosphate | cytosol | 2.4.2.1 | CP036170_1_2782 | -
Guanine aminohydrolase | H2O + H+ + Guanine -> NH3 + XAN | cytosol | 3.5.4.3 | CP036170_1_2412 | -
guanosine:phosphate alpha-D-ribosyltransferase | Phosphate + Guanosine <-> Ribose 1-phosphate + Guanine | cytosol | 2.4.2.1 | CP036170_1_2782 | -
inosine:phosphate alpha-D-ribosyltransferase | Phosphate + Inosine <-> Ribose 1-phosphate + HYXN | cytosol | 2.4.2.1 | CP036170_1_2782 | -
Deoxyinosine:orthophosphate ribosyltransferase | Phosphate + Deoxyinosine <-> HYXN + deoxyribose-1-phosphate | cytosol | 2.4.2.1 | CP036170_1_2782 | -
deoxyuridine:orthophosphate 2-deoxy-D-ribosyltransferase | Phosphate + Deoxyuridine <-> Uracil + deoxyribose-1-phosphate | cytosol | 2.4.2.3, 2.4.2.2 | CP036170_1_2782 | -
purine-nucleoside:phosphate ribosyltransferase | Phosphate + Nebularine <-> Ribose 1-phosphate + Purine | cytosol | 2.4.2.1 | CP036170_1_2782 | -
N-Ribosylnicotinamide:orthophosphate ribosyltransferase | Phosphate + N-Ribosylnicotinamide -> H+ + Ribose 1-phosphate + Nicotinamide | cytosol | 2.4.2.1 | CP036170_1_2782 | -
Nicotinate D-ribonucleoside:orthophosphate ribosyltransferase | Phosphate + Nicotinate D-ribonucleoside -> H+ + Ribose 1-phosphate + Niacin | cytosol | 2.4.2.1 | CP036170_1_2782 | -
Xanthosine:orthophosphate ribosyltransferase | Phosphate + Xanthosine -> Ribose 1-phosphate + XAN | cytosol | 2.4.2.1 | CP036170_1_2782 | -

Genes: CP036170_1_2782, CP036170_1_2412